Nostoc-punctiforme (paromita98/RECONSTRUCTION-OF-GENOME-SCALE-METABOLIC-MODEL): fluoroacetate and fluorothreonine biosynthesis
Organism: Nostoc punctiforme
12 reactions and 2 genes.

reaction | equation | compartment | EC | gene rule | PMID
Adenosine:phosphate alpha-D-ribosyltransferase | Phosphate + Adenosine ⇌ Adenine + Ribose 1-phosphate | cytosol | 2.4.2.1 | NC_010628_1_89996_89238 | -
Deoxyadenosine:orthophosphate ribosyltransferase | Phosphate + Deoxyadenosine ⇌ Adenine + deoxyribose-1-phosphate | cytosol | 2.4.2.1 | NC_010628_1_89996_89238 | -
Deoxyguanosine:orthophosphate ribosyltransferase | Phosphate + Deoxyguanosine ⇌ Guanine + deoxyribose-1-phosphate | cytosol | 2.4.2.1 | NC_010628_1_89996_89238 | -
guanosine:phosphate alpha-D-ribosyltransferase | Phosphate + Guanosine ⇌ Ribose 1-phosphate + Guanine | cytosol | 2.4.2.1 | NC_010628_1_89996_89238 | -
inosine:phosphate alpha-D-ribosyltransferase | Phosphate + Inosine ⇌ Ribose 1-phosphate + HYXN | cytosol | 2.4.2.1 | NC_010628_1_89996_89238 | -
Deoxyinosine:orthophosphate ribosyltransferase | Phosphate + Deoxyinosine ⇌ HYXN + deoxyribose-1-phosphate | cytosol | 2.4.2.1 | NC_010628_1_89996_89238 | -
deoxyuridine:orthophosphate 2-deoxy-D-ribosyltransferase | Phosphate + Deoxyuridine ⇌ Uracil + deoxyribose-1-phosphate | cytosol | 2.4.2.1 | NC_010628_1_89996_89238 | -
purine-nucleoside:phosphate ribosyltransferase | Phosphate + Nebularine ⇌ Ribose 1-phosphate + Purine | cytosol | 2.4.2.1 | NC_010628_1_89996_89238 | -
N-Ribosylnicotinamide:orthophosphate ribosyltransferase | Phosphate + N-Ribosylnicotinamide → H+ + Ribose 1-phosphate + Nicotinamide | cytosol | 2.4.2.1 | NC_010628_1_89996_89238 | -
Nicotinate D-ribonucleoside:orthophosphate ribosyltransferase | Phosphate + Nicotinate D-ribonucleoside → H+ + Ribose 1-phosphate + Niacin | cytosol | 2.4.2.1 | NC_010628_1_89996_89238 | -
Xanthosine:orthophosphate ribosyltransferase | Phosphate + Xanthosine → Ribose 1-phosphate + XAN | cytosol | 2.4.2.1 | NC_010628_1_89996_89238 | -
fluoroacetaldehyde:NAD+ oxidoreductase | H2O + NAD + Fluoroacetaldehyde ⇌ 2 H+ + NADH + HFA | cytosol | 1.2.1.69 | NC_010628_1_1438454_1439893 | -